Pathway: Arginine biosynthesis - Campylobacter jejuni subsp. jejuni YH001
KEGG pathway cjy00220
Organism: Campylobacter jejuni subsp. jejuni YH001 (Prokaryotes > Bacteria > Campylobacterota > Campylobacter)
Projected from a reference pathway through KEGG orthologs, so not all of it need apply to this organism.
Class: Metabolism > Amino acid metabolism

[Arginine biosynthesis, ornithine => arginine (module M00844, complete in this genome)]
Step 1: Carbamoyl phosphate + L-Ornithine => L-Citrulline. Carbamoyl phosphate + L-Ornithine <=> Orthophosphate + L-Citrulline (R01398, EC 2.1.3.3). Catalysed by ornithine carbamoyltransferase: argF (QZ67_01066).
Step 2: L-Citrulline + L-Aspartate => N-(L-Arginino)succinate. ATP + L-Citrulline + L-Aspartate <=> AMP + Diphosphate + N-(L-Arginino)succinate (R01954, EC 6.3.4.5). Catalysed by argininosuccinate synthase: argG (QZ67_00679).
Step 3: N-(L-Arginino)succinate => L-Arginine + Fumarate. N-(L-Arginino)succinate <=> Fumarate + L-Arginine (R01086, EC 4.3.2.1). Catalysed by argininosuccinate lyase: argH (QZ67_00997).

[Arginine biosynthesis, glutamate => acetylcitrulline => arginine (module M00845, partly present)]
Step 1: L-Glutamate => N-Acetyl-L-glutamate. Acetyl-CoA + L-Glutamate <=> CoA + N-Acetyl-L-glutamate (R00259, EC 2.3.1.1). Catalysed by N-acetylglutamate synthase: QZ67_00188.
Step 2: N-Acetyl-L-glutamate => N-Acetyl-L-glutamate 5-phosphate. ATP + N-Acetyl-L-glutamate <=> ADP + N-Acetyl-L-glutamate 5-phosphate (R02649, EC 2.7.2.8). Catalysed by acetylglutamate kinase: argB (QZ67_00187).
Step 3: N-Acetyl-L-glutamate 5-phosphate => N-Acetyl-L-glutamate 5-semialdehyde. N-Acetyl-L-glutamate 5-semialdehyde + Orthophosphate + NADP+ <=> N-Acetyl-L-glutamate 5-phosphate + NADPH + H+ (R03443, EC 1.2.1.38). Catalysed by N-acetyl-gamma-glutamyl-phosphate reductase: argC (QZ67_00189).
Step 4: N-Acetyl-L-glutamate 5-semialdehyde => N-Acetylornithine. N-Acetylornithine + 2-Oxoglutarate <=> N-Acetyl-L-glutamate 5-semialdehyde + L-Glutamate (R02283, EC 2.6.1.11). Catalysed by acetylornithine/N-succinyldiaminopimelate aminotransferase: argD (QZ67_00186).
Step 5: N-Acetylornithine + Carbamoyl phosphate => N-Acetyl-L-citrulline. Reaction R07245. No gene is listed for this step.
Step 6: N-Acetyl-L-citrulline => L-Citrulline. Reaction R09107. No gene is listed for this step.
Step 7: L-Citrulline + L-Aspartate => N-(L-Arginino)succinate. Reaction R01954 (argG), as in step 2 of module M00844.
Step 8: N-(L-Arginino)succinate => L-Arginine + Fumarate. Reaction R01086 (argH), as in step 3 of module M00844.

[Ornithine-ammonia cycle (module M00978, partly present)]
Step 1: Ammonia => L-Glutamine. ATP + L-Glutamate + Ammonia <=> ADP + Orthophosphate + L-Glutamine (R00253, EC 6.3.1.2). Catalysed by glutamine synthetase: glnA (QZ67_00712).
Step 2: L-Glutamine => Carbamoyl phosphate. 2 ATP + L-Glutamine + HCO3- + H2O <=> 2 ADP + Orthophosphate + L-Glutamate + Carbamoyl phosphate (R00575, EC 6.3.5.5). Catalysed by carbamoyl-phosphate synthase large subunit: carB (QZ67_00279); carbamoyl-phosphate synthase small subunit: carA (QZ67_01623).
Step 3: Carbamoyl phosphate => L-Citrulline. Reaction R01398 (argF), as in step 1 of module M00844.
Step 4: L-Citrulline => N-(L-Arginino)succinate. Reaction R01954 (argG), as in step 2 of module M00844.
Step 5: N-(L-Arginino)succinate => L-Arginine. Reaction R01086 (argH), as in step 3 of module M00844.
Step 6: L-Arginine => CO2 + Ammonia. Reaction R13308. No gene is listed for this step.

[Further reactions]
* L-Glutamine => Ammonia. L-Glutamine + H2O <=> L-Glutamate + Ammonia (R00256, EC 3.5.1.2, 6.3.5.5). Catalysed by carbamoyl-phosphate synthase large subunit: carB; carbamoyl-phosphate synthase small subunit: carA; phosphoribosylformylglycinamidine synthase subunit PurQ / glutaminase: purQ (QZ67_00525).
* 2-Oxoglutarate => L-Glutamate. L-Aspartate + 2-Oxoglutarate <=> Oxaloacetate + L-Glutamate (R00355, EC 2.6.1.1). Catalysed by aspartate aminotransferase: aspB (QZ67_00828).

[Modules complete in this genome]
* Arginine biosynthesis, ornithine => arginine (M00844)
